One subsystem of 84521.0 (lanl/friendlyNets), a genome-scale metabolic model of Dolosicoccus paucivorans: 6 reactions and 5 genes.
The model file names no subsystems; reactions are grouped by the subsystem or pathway that their identifiers have in BiGG, VMH, KEGG or MetaCyc, so a group may be only a fragment of its pathway.

- ATP + Glucose-1-phosphate → ADPglucose + PPi in the cytosol. ATP:alpha-D-glucose-1-phosphate adenylyltransferase (EC 2.7.7.27), encoded by WP_092086081.1 and WP_092086090.1.
- Phosphate + Maltose ⇌ beta-D-Glucose 1-phosphate + D-Glucose in the cytosol. Maltose:phosphate 1-beta-D-glucosyltransferase (EC 2.4.1.8), encoded by WP_102227955.1.
- Maltose + Maltotetraose ⇌ D-Glucose + Maltopentaose in the cytosol. Amylomaltase (maltotetraose) (EC 2.4.1.25, 2.4.1.8, 3.2.1.20), encoded by WP_102227956.1.
- Maltose + Maltopentaose ⇌ Maltohexaose + D-Glucose in the cytosol. Amylomaltase (maltopentaose) (EC 2.4.1.25, 2.4.1.8, 3.2.1.20), encoded by WP_102227956.1.
- Trehalose 6-phosphate + H2O ⇌ D-glucose-6-phosphate + D-Glucose in the cytosol. alpha,alpha-Trehalose-6-phosphate phosphoglucohydrolase (EC 3.2.1.122, 3.2.1.93), encoded by WP_102227492.1.
- Amylotriose + Maltose ⇌ D-Glucose + Maltotetraose in the cytosol. Amylomaltase (maltotriose) (EC 2.4.1.25, 2.4.1.8, 3.2.1.20), encoded by WP_102227956.1.

Genes: WP_102227956.1, WP_092086081.1, WP_092086090.1, WP_102227955.1, WP_102227492.1

Subsystem: Starch and sucrose metabolism